Cardiolipin Biosynthesis CL(22:5(4Z,7Z,10Z,13Z,16Z)/18:1(11Z)/22:5(4Z,7Z,10Z,13Z,16Z)/20:4(5Z,8Z,11Z,14Z)) (SMP0080091, PW081107)

Organism: Bos taurus
Category: Metabolic

Summary
Cardiolipin (CL) is an important component of the inner mitochondrial membrane where it constitutes about 20% of the total lipid composition. It is essential for the optimal function of numerous enzymes that are involved in mitochondrial energy metabolism. (Wikipedia) Cardiolipin biosynthesis occurs mainly in the mitochondria, but there also exists an alternative synthesis route for CDP-diacylglycerol that takes place in the endoplasmic reticulum. This second route may supplement this pathway. All membrane-localized enzymes are coloured dark green in the image. First, dihydroxyacetone phosphate (or glycerone phosphate) from glycolysis is used by the cytosolic enzyme glycerol-3-phosphate dehydrogenase [NAD(+)] to synthesize sn-glycerol 3-phosphate. Second, the mitochondrial outer membrane enzyme glycerol-3-phosphate acyltransferase esterifies an acyl-group to the sn-1 position of sn-glycerol 3-phosphate to form 1-acyl-sn-glycerol 3-phosphate (lysophosphatidic acid or LPA). Third, the enzyme 1-acyl-sn-glycerol-3-phosphate acyltransferase converts LPA into phosphatidic acid (PA or 1,2-diacyl-sn-glycerol 3-phosphate) by esterifying an acyl-group to the sn-2 position of the glycerol backbone. PA is then transferred to the inner mitochondrial membrane to continue cardiolipin synthesis. Fourth, magnesium-dependent phosphatidate cytidylyltransferase catalyzes the conversion of PA into CDP-diacylglycerol. Fifth, CDP-diacylglycerol--glycerol-3-phosphate 3-phosphatidyltransferase synthesizes phosphatidylglycerophosphate (PGP). Sixth, phosphatidylglycerophosphatase and protein-tyrosine phosphatase dephosphorylates PGP to form phosphatidylglycerol (PG). Last, cardiolipin synthase catalyzes the synthesis of cardiolipin by transferring a phosphatidyl group from a second CDP-diacylglycerol to PG. It requires a divalent metal cation cofactor.

Reactions and transport
1. NADH + Dihydroxyacetone phosphate + Hydrogen Ion => NAD + Glycerol 3-phosphate; enzyme: Glycerol-3-phosphate dehydrogenase [NAD(+)], cytoplasmic (GPD1)
2. Osbondoyl-CoA + Glycerol 3-phosphate => Coenzyme A + LPA(22:5(4Z,7Z,10Z,13Z,16Z)/0:0); enzyme: Dihydroxyacetone phosphate acyltransferase (GNPAT)
3. LPA(22:5(4Z,7Z,10Z,13Z,16Z)/0:0) + cis-Vaccenoyl-CoA => Coenzyme A + PA(22:5(4Z,7Z,10Z,13Z,16Z)/18:1(11Z)); enzyme: 1-acyl-sn-glycerol-3-phosphate acyltransferase delta (AGPAT4)
4. Transport: PA(22:5(4Z,7Z,10Z,13Z,16Z)/18:1(11Z)) [Mitochondrial Outer Membrane] => PA(22:5(4Z,7Z,10Z,13Z,16Z)/18:1(11Z)) [Mitochondrial Inner Membrane]
5. Cytidine triphosphate + PA(22:5(4Z,7Z,10Z,13Z,16Z)/18:1(11Z)) => CDP-DG(22:5(4Z,7Z,10Z,13Z,16Z)/18:1(11Z)) + Pyrophosphate; enzyme: Phosphatidate cytidylyltransferase 2 (CDS2); EC 2.7.7.41
6. CDP-DG(22:5(4Z,7Z,10Z,13Z,16Z)/18:1(11Z)) + Glycerol 3-phosphate => Cytidine monophosphate + PGP(22:5(4Z,7Z,10Z,13Z,16Z)/18:1(11Z)); enzyme: CDP-diacylglycerol--glycerol-3-phosphate 3-phosphatidyltransferase, mitochondrial (PGS1); EC 2.7.8.5
7. Water + PGP(22:5(4Z,7Z,10Z,13Z,16Z)/18:1(11Z)) => PG(22:5(4Z,7Z,10Z,13Z,16Z)/18:1(11Z)) + Phosphate; enzyme: Protein tyrosine phosphatase, mitochondrial 1 (PTPMT1)
8. CDP-DG(22:5(4Z,7Z,10Z,13Z,16Z)/20:4(5Z,8Z,11Z,14Z)) + PG(22:5(4Z,7Z,10Z,13Z,16Z)/18:1(11Z)) => Cytidine monophosphate + CL(22:5(4Z,7Z,10Z,13Z,16Z)/18:1(11Z)/22:5(4Z,7Z,10Z,13Z,16Z)/20:4(5Z,8Z,11Z,14Z)); enzyme: CRLS1 protein (CRLS1)

Linked pathways
Glycolysis via Dihydroxyacetone phosphate

Proteins
Glycerol-3-phosphate dehydrogenase [NAD(+)], cytoplasmic (GPD1, Q5EA88); Phosphatidate cytidylyltransferase 2 (CDS2, A0JNC1); Dihydroxyacetone phosphate acyltransferase (GNPAT, A4IF87); CDP-diacylglycerol--glycerol-3-phosphate 3-phosphatidyltransferase, mitochondrial (PGS1, Q2KJ28); CRLS1 protein (CRLS1, A5PJS7); Protein tyrosine phosphatase, mitochondrial 1 (PTPMT1, Q2NKZ7); 1-acyl-sn-glycerol-3-phosphate acyltransferase delta (AGPAT4, Q5E9R2)

Metabolites
CDP-DG(22:5(4Z,7Z,10Z,13Z,16Z)/18:1(11Z)); CDP-DG(22:5(4Z,7Z,10Z,13Z,16Z)/20:4(5Z,8Z,11Z,14Z)); CL(22:5(4Z,7Z,10Z,13Z,16Z)/18:1(11Z)/22:5(4Z,7Z,10Z,13Z,16Z)/20:4(5Z,8Z,11Z,14Z)); Coenzyme A; Cytidine monophosphate; Cytidine triphosphate; Dihydroxyacetone phosphate; Glycerol 3-phosphate; Hydrogen Ion; LPA(22:5(4Z,7Z,10Z,13Z,16Z)/0:0); NAD; NADH; Osbondoyl-CoA; PA(22:5(4Z,7Z,10Z,13Z,16Z)/18:1(11Z)); PG(22:5(4Z,7Z,10Z,13Z,16Z)/18:1(11Z)); PGP(22:5(4Z,7Z,10Z,13Z,16Z)/18:1(11Z)); Phosphate; Pyrophosphate; Water; cis-Vaccenoyl-CoA